Propanoate metabolism in Paenibacillus barengoltzii G22
Subsystem of AGORA 1.03 Paenibacillus barengoltzii G22, a genome-scale metabolic model of Paenibacillus barengoltzii G22. It holds 8 reactions and 9 genes.

1. 2-Hydroxybutyrate:NAD+ Oxidoreductase (2HBO), EC 1.1.1.27
   2-Hydroxybutyrate + NAD+ <-> 2-Oxobutanoate + H+ + NADH  (cytosol)
   Genes: g.31355.CDS.316 or g.31355.CDS.1770

2. 2-Oxobutanoate formate lyase (OBTFL), EC 2.3.1, 2.3.1.54
   2-Oxobutanoate + CoA -> Formate + Propanoyl-CoA  (cytosol)
   Genes: g.31355.CDS.1791

3. S 2 Methyl 3 oxopropanoyl CoA pyruvate carboxyltransferase (PYRCT)
   (S)-methylmalonyl-CoA(5-) + pyruvate <-> Oxaloacetate + Propanoyl-CoA  (cytosol)
   Genes: g.31355.CDS.277

4. Malonyl CoA pyruvate carboxytransferase (MALCOAPYRCT)
   Malonyl-CoA + pyruvate <-> Acetyl-CoA + Oxaloacetate  (cytosol)
   Genes: g.31355.CDS.277

5. Acetoacetyl Coenzyme A:Acetate Coa-Transferase (AACOAT), EC 6.2.1.16
   acetoacetate + ATP + CoA -> Acetoacetyl-CoA + AMP + Diphosphate  (cytosol)
   Genes: unknown gene and (g.31355.CDS.4234 or g.31355.CDS.1027)

6. 3-Oxopropanoate:NADP+ oxidoreductase (decarboxylating, CoA-acetylating) (MMSAD5)
   CoA + 3-oxopropanoate + NADP+ <-> H+ + Malonyl-CoA + NADPH  (cytosol)
   Genes: g.31355.CDS.1773

7. Propionate kinase (PPAKr), EC 2.7.2.15
   ADP + Propanoyl phosphate <-> ATP + propionate  (cytosol)
   Genes: g.31355.CDS.1289

8. Acetate Coenzyme A Ligase (ADP-Forming) (ACCOAL), EC 6.2.1.13
   ATP + CoA + propionate -> ADP + phosphate + Propanoyl-CoA  (cytosol)
   Genes: unknown gene and g.31355.CDS.426